Pentose Phosphate Pathway in an organism or community that the file does not name
Subsystem of iDC1458 (SBGlab/introduccion_a_FLYCOP), a genome-scale metabolic model of an organism or community that the file does not name. It holds 10 reactions and 11 genes.

- NADP+ + D Glucose 6 phosphate <-> H+ + Nicotinamide adenine dinucleotide phosphate reduced + 6 phospho D glucono 1 5 lactone in the cytosol. glucose 6 phosphate dehydrogenase (EC 1.1.1.363, 1.1.1.49), encoded by ECW_m2026.
- H2O + 6 phospho D glucono 1 5 lactone -> H+ + 6 Phospho D gluconate in the cytosol. 6 phosphogluconolactonase (EC 3.1.1.31), encoded by ECW_m0822.
- 6 Phospho D gluconate -> H2O + 2 Dehydro 3 deoxy D gluconate 6 phosphate in the cytosol. 6 phosphogluconate dehydratase (EC 4.2.1.12), encoded by ECW_m2025.
- 2 Dehydro 3 deoxy D gluconate 6 phosphate -> Pyruvate + Glyceraldehyde 3 phosphate in the cytosol. 2 dehydro 3 deoxy phosphogluconate aldolase (EC 4.1.2.14, 4.1.2.55), encoded by ECW_m2024.
- Glyceraldehyde 3 phosphate + Sedoheptulose 7 phosphate <-> D Erythrose 4 phosphate + D Fructose 6 phosphate in the cytosol. transaldolase (EC 2.2.1.2), encoded by ECW_m2683 or ECW_m0009.
- D Erythrose 4 phosphate + D Xylulose 5 phosphate <-> Glyceraldehyde 3 phosphate + D Fructose 6 phosphate in the cytosol. transketolase (EC 2.2.1.1), encoded by ECW_m3194 or ECW_m2684.
- alpha D Ribose 5 phosphate + D Xylulose 5 phosphate <-> Glyceraldehyde 3 phosphate + Sedoheptulose 7 phosphate in the cytosol. transketolase (EC 2.2.1.1), encoded by ECW_m3194 or ECW_m2684.
- NADP+ + 6 Phospho D gluconate -> Nicotinamide adenine dinucleotide phosphate reduced + CO2 + D Ribulose 5 phosphate in the cytosol. phosphogluconate dehydrogenase (EC 1.1.1.351, 1.1.1.44), encoded by ECW_m2189.
- D Ribulose 5 phosphate <-> D Xylulose 5 phosphate in the cytosol. ribulose 5 phosphate 3 epimerase (EC 5.1.3.1), encoded by ECW_m3641.
- alpha D Ribose 5 phosphate <-> D Ribulose 5 phosphate in the cytosol. ribose 5 phosphate isomerase (EC 5.3.1.6), encoded by ECW_m3169.

Genes: ECW_m2024, ECW_m2025, ECW_m2026, ECW_m2189, ECW_m0822, ECW_m3641, ECW_m3169, ECW_m2683, ECW_m0009, ECW_m3194, ECW_m2684